MAG9 (Sahak212/metabolic_models): pyruvate fermentation to butanol I
Organism: an organism or community that the file does not name
6 reactions and 2 genes.

1. Ethanol:NADP+ oxidoreductase (rxn00536_c0), EC 1.1.1.2
   NADP + Ethanol <-> H+ + NADPH + Acetaldehyde  (cytosol)
   Genes: contig_201_pilon_pilon_260806_262005

2. Glycerol:NADP+ oxidoreductase (rxn00765_c0), EC 1.1.1.2
   NADP + Glycerol <-> H+ + NADPH + D-Glyceraldehyde  (cytosol)
   Genes: contig_201_pilon_pilon_260806_262005

3. butanal:NAD+ oxidoreductase (CoA-acylating) (rxn00869_c0), EC 1.2.1.10
   NAD + CoA + Butanal <-> H+ + NADH + Butyryl-CoA  (cytosol)

4. indole-3-ethanol:NADP+ oxidoreductase (rxn01939_c0), EC 1.1.1.2
   NADP + Tryptophol <-> H+ + NADPH + Indoleacetaldehyde  (cytosol)
   Genes: contig_201_pilon_pilon_260806_262005

5. 6-Hydroxyhexanoate:NADP+ oxidoreductase (rxn03546_c0), EC 1.1.1.2
   NADP + 6-Hydroxyhexanoate <-> H+ + NADPH + 6-Oxohexanoate  (cytosol)
   Genes: contig_201_pilon_pilon_260806_262005

6. Butyryl-CoA dehydrogenase (Etf complex) (rxn90001_c0), EC 1.3.1.109
   2 NADH + 2 Oxidizedferredoxin + Crotonyl-CoA -> 2 NAD + Butyryl-CoA + 2 Reducedferredoxin  (cytosol)
   Genes: contig_422_pilon_pilon_152270_153238